Nitrogen metabolism in Mycobacterium tuberculosis (strain CCDC5079)
Subsystem of Path2Models BMID000000142638, a genome-scale metabolic model of Mycobacterium tuberculosis (strain CCDC5079). It holds 15 reactions and 19 genes.
The model assigns no subsystems; reactions are grouped by the KEGG pathway of their KEGG reaction, so a group may be only a fragment of its pathway. Arrows are two-way because the pipeline did not curate directions.

reaction | equation | compartment | EC | gene rule | PMID
L-Glutamate:ammonia ligase (ADP-forming) | H(+) + L-glutamine zwitterion + ADP + phosphate <=> NH4(+) + ATP + L-glutamate | intracellular | 6.3.1.2 | CCDC5079_1735 or CCDC5079_2056 or CCDC5079_2059 or CCDC5079_2623 | -
L-Glutamate:NADP+ oxidoreductase (transaminating) | H(+) + 2-oxoglutarate + L-glutamine zwitterion + NADPH <=> NADP(+) + 2 L-glutamate | intracellular | 1.4.1.13 | CCDC5079_3585 or CCDC5079_3587 or CCDC5079_2285 or CCDC5079_2036 | -
L-glutamate:NAD+ oxidoreductase (transaminating) | H(+) + NADH(2-) + 2-oxoglutarate + L-glutamine zwitterion <=> NAD(+) + 2 L-glutamate | intracellular | 1.4.1.14 | CCDC5079_3585 or CCDC5079_3587 or CCDC5079_2285 or CCDC5079_2036 | -
L-glutamate:NAD+ oxidoreductase (deaminating) | H2O + NAD(+) + L-glutamate <=> H(+) + NADH(2-) + NH4(+) + 2-oxoglutarate | intracellular | 1.4.1.2, 1.4.1.3, 1.4.1.4 | CCDC5079_2285 or CCDC5079_3585 or CCDC5079_3587 | -
L-Glutamate:NADP+ oxidoreductase (deaminating) | H2O + NADP(+) + L-glutamate <=> H(+) + NH4(+) + 2-oxoglutarate + NADPH | intracellular | 1.4.1.13, 1.4.1.2, 1.4.1.3, 1.4.1.4 | CCDC5079_2285 or CCDC5079_3585 or CCDC5079_3587 | -
NIRBD-RXN.c | 5 H(+) + 3 NADH(2-) + nitrite <=> NH4(+) + 2 H2O + 3 NAD(+) | intracellular | 1.6.6.-, 1.7.1.4 | CCDC5079_0235 or CCDC5079_0236 | -
nitrite:NAD+ oxidoreductase | H(+) + NADH(2-) + nitrate <=> nitrite + H2O + NAD(+) | intracellular | 1.17.3.2, 1.7.1.1, 1.7.1.2 | CCDC5079_1073 or CCDC5079_1074 or CCDC5079_1075 or CCDC5079_1076 | -
nitrite:acceptor oxidoreductase | nitrite + H2O + an oxidized electron acceptor <=> nitrate + AH2 | intracellular | 1.7.99.4 | CCDC5079_1073 or CCDC5079_1074 or CCDC5079_1075 or CCDC5079_1076 | -
nitrite:ferredoxin oxidoreductase | nitrite + 2 oxidized ferredoxin + H2O <=> 2 reduced ferredoxin + nitrate | intracellular | 1.7.7.2 | CCDC5079_1073 or CCDC5079_1074 or CCDC5079_1075 or CCDC5079_1076 | -
Ammonia:ferredoxin oxidoreductase | 7 H(+) + nitrite + 6 reduced ferredoxin <=> NH4(+) + 6 oxidized ferredoxin + 2 H2O | intracellular | 1.7.7.1 | CCDC5079_0235 or CCDC5079_0236 | -
Nitrite reductase (NAD(P)H) | 5 H(+) + nitrite + 3 NADPH <=> NH4(+) + 2 H2O + 3 NADP(+) | intracellular | 1.7.1.4 | CCDC5079_0235 or CCDC5079_0236 | -
nitrite:NADP+ oxidoreductase | H(+) + nitrate + NADPH <=> nitrite + H2O + NADP(+) | intracellular | 1.7.1.1, 1.7.1.2, 1.7.1.3 | CCDC5079_1073 or CCDC5079_1074 or CCDC5079_1075 or CCDC5079_1076 | -
ethylnitronate:oxygen 2-oxidoreductase (nitrite-forming) | H(+) + nitrite + H2O + flavin mononucleotide + acetaldehyde <=> FMNH2 + nitroethane + dioxygen | intracellular | 1.13.12.16 | CCDC5079_0021 or CCDC5079_2551 | -
ammonia:ferricytochrome-c oxidoreductase | 6 H(+) + nitrite + 6 ferrocytochrome c <=> NH4(+) + 2 H2O + 6 ferricytochrome c | intracellular | 1.7.2.2 | CCDC5079_0235 or CCDC5079_0236 | -
carbonate hydro-lyase (carbon-dioxide-forming) | H(+) + bicarbonate <=> CO(2) + H2O | intracellular | 1.6.5.4, 4.2.1.1 | CCDC5079_1187 or CCDC5079_3021 or CCDC5079_3329 | -